sucrose biosynthesis I (from photosynthesis) in Ruminococcus bromii
Subsystem of Generated by homology with MetaCyc database (JunGeng/Microbiota-D3), a genome-scale metabolic model of Ruminococcus bromii. It holds 5 reactions and 5 genes.

reaction | equation | compartment | EC | gene rule | PMID
F16BDEPHOS-RXN: fructose-1,6-bisphosphatase;fructose 1,6-bisphosphatase;fructose-1,6-biphosphate phosphatase | beta-D-fructose 1,6-bisphosphate + H2O => beta-D-fructofuranose 6-phosphate + phosphate | system | 3.1.3.11 | WP_092976872.1 | -
PGLUCISOM-RXN: phosphohexose isomerase;phosphoglucose isomerase;glucose-6-phosphate isomerase;Glucose-6-phosphate isomerase;glucose 6-phosphate isomerase | D-glucose-6-phosphate <=> beta-D-fructofuranose 6-phosphate | system | 5.3.1.9 | WP_092976013.1 | -
F16ALDOLASE-RXN: fructose-bisphosphate aldolase;fructose-1,6-bisphosphate aldolase;D-fructose-1,6-bisphosphate D-glyceraldehyde-3-phosphate-lyase (glycerone-phosphate-forming);fructose bisphosphate aldolase;D-fructose 1,6-bisphosphate aldolase | beta-D-fructose 1,6-bisphosphate <=> glycerone phosphate + D-glyceraldehyde 3-phosphate | system | 4.1.2.13 | WP_092978999.1 | -
GAPOXNPHOSPHN-RXN: glyceraldehyde-3-phosphate dehydrogenase;NAD-dependent glyceraldehyde-3-phosphate dehydrogenase;NAD+-dependent glyceraldehyde-3-phosphate dehydrogenase;glyceraldehyde 3-phosphate dehydrogenase | D-glyceraldehyde 3-phosphate + NAD+ + phosphate <=> 3-phospho-D-glyceroyl-phosphate + NADH + H+ | system | 1.2.1.12 | WP_092977873.1 | -
PHOSGLYPHOS-RXN: phosphoglycerate kinase;3-phosphoglycerate kinase | ATP + 3-phospho-D-glycerate <=> ADP + 3-phospho-D-glyceroyl-phosphate | system | 2.7.2.3 | WP_092973851.1 | -